One subsystem of SRR9220338.asm1 (Gibbons-Lab/2021_microbiome_course_data), a genome-scale metabolic model of an organism or community that the file does not name: 3 reactions and 4 genes.
The model file names no subsystems; reactions are grouped by the subsystem or pathway that their identifiers have in BiGG, VMH, KEGG or MetaCyc, so a group may be only a fragment of its pathway.

reaction | equation | compartment | EC | gene rule | PMID
BUTCT2 | Acetoacetate + Butanoyl-CoA → Acetoacetyl-CoA + Butyrate (n-C4:0) | cytosol | - | k141_107_59 and k141_107_60 | -
GCDH | Glutaryl-CoA mitochondria ⇌ Crotonoyl-CoA + CO2 + H+ | cytosol | - | k141_197_80 | -
OGDE1 | 2 Oxoadipate + Lipoamide + H+ → S-Glutaryldihydrolipoamide + CO2 | cytosol | - | k141_190_161 | -

Genes: k141_107_59, k141_107_60, k141_197_80, k141_190_161

Subsystem: Lysine degradation